A KEGG organism pathway
Organism: Sphingobium sp. YG1 (Prokaryotes > Bacteria > Alphaproteobacteria > Sphingobium)
Derived from the reference map by orthology, which does not show that the pathway is active here.

Reaction sequence 1 (genes listed for only part of it)
Step 1: Sulfur-carrier protein => Adenylyl-[sulfur-carrier protein]. Reaction R07459. No gene is listed for this step.
Step 2: Adenylyl-[sulfur-carrier protein] => Thiocarboxy-[sulfur-carrier protein]. Reaction R07461. No gene is listed for this step.
Step 3: New starting compound: L-Tyrosine => Iminoglycine. Reaction R10246. No gene is listed for this step.
Step 4: 1-Deoxy-D-xylulose 5-phosphate + Iminoglycine + Thiocarboxy-[sulfur-carrier protein] => 2-[(2R,5Z)-2-Carboxy-4-methylthiazol-5(2H)-ylidene]ethyl phosphate. 1-Deoxy-D-xylulose 5-phosphate + Iminoglycine + Thiocarboxy-[sulfur-carrier protein] <=> 2-[(2R,5Z)-2-Carboxy-4-methylthiazol-5(2H)-ylidene]ethyl phosphate + Sulfur-carrier protein + 2 H2O (R10247, EC 2.8.1.10). Catalysed by thiazole synthase: YGS_C1P0028.
Step 5: 2-[(2R,5Z)-2-Carboxy-4-methylthiazol-5(2H)-ylidene]ethyl phosphate => 2-(2-Carboxy-4-methylthiazol-5-yl)ethyl phosphate. Reaction R09977. No gene is listed for this step.
Step 6: New starting compound: Aminoimidazole ribotide => 4-Amino-2-methyl-5-(phosphooxymethyl)pyrimidine. Aminoimidazole ribotide + S-Adenosyl-L-methionine <=> 4-Amino-2-methyl-5-(phosphooxymethyl)pyrimidine + 5'-Deoxyadenosine + L-Methionine + Formate + CO (R03472, EC 4.1.99.17). Catalysed by phosphomethylpyrimidine synthase: YGS_C1P2654.
Step 7: 4-Amino-2-methyl-5-(phosphooxymethyl)pyrimidine => 4-Amino-5-hydroxymethyl-2-methylpyrimidine diphosphate. ATP + 4-Amino-2-methyl-5-(phosphooxymethyl)pyrimidine <=> ADP + 4-Amino-5-hydroxymethyl-2-methylpyrimidine diphosphate (R04509, EC 2.7.4.7). Catalysed by hydroxymethylpyrimidine/phosphomethylpyrimidine kinase: YGS_C1P0296.
Step 8: 4-Amino-5-hydroxymethyl-2-methylpyrimidine diphosphate + 2-(2-Carboxy-4-methylthiazol-5-yl)ethyl phosphate => Thiamin monophosphate. 4-Amino-5-hydroxymethyl-2-methylpyrimidine diphosphate + 2-(2-Carboxy-4-methylthiazol-5-yl)ethyl phosphate <=> Thiamin monophosphate + Diphosphate + CO2 (R10712, EC 2.5.1.3). Catalysed by thiamine-phosphate pyrophosphorylase: YGS_C1P1237, YGS_C1P2598.
Step 9: Thiamin monophosphate => Thiamin diphosphate. ATP + Thiamin monophosphate <=> ADP + Thiamin diphosphate (R00617, EC 2.7.4.16). Catalysed by thiamine-monophosphate kinase: YGS_C1P2432.

Reaction sequence 2 (genes listed for only part of it)
Step 1: 5-(2-Hydroxyethyl)-4-methylthiazole => 4-Methyl-5-(2-phosphooxyethyl)thiazole. Reaction R04448. No gene is listed for this step.
Step 2: New starting compound: 4-Amino-5-hydroxymethyl-2-methylpyrimidine => 4-Amino-2-methyl-5-(phosphooxymethyl)pyrimidine. ATP + 4-Amino-5-hydroxymethyl-2-methylpyrimidine <=> ADP + 4-Amino-2-methyl-5-(phosphooxymethyl)pyrimidine (R03471, EC 2.7.1.49). Catalysed by hydroxymethylpyrimidine/phosphomethylpyrimidine kinase: YGS_C1P0296.
Step 3: 4-Amino-2-methyl-5-(phosphooxymethyl)pyrimidine => 4-Amino-5-hydroxymethyl-2-methylpyrimidine diphosphate. Reaction R04509 (YGS_C1P0296), as in step 7 of reaction sequence 1.
Step 4: 4-Amino-5-hydroxymethyl-2-methylpyrimidine diphosphate + 4-Methyl-5-(2-phosphooxyethyl)thiazole => Thiamin monophosphate. 4-Amino-5-hydroxymethyl-2-methylpyrimidine diphosphate + 4-Methyl-5-(2-phosphooxyethyl)thiazole <=> Diphosphate + Thiamin monophosphate (R03223, EC 2.5.1.3). Catalysed by thiamine-phosphate pyrophosphorylase: YGS_C1P1237, YGS_C1P2598.

Further reactions
* Thiamin monophosphate => Thiamine. Thiamin monophosphate + H2O <=> Thiamine + Orthophosphate (R02135, EC 3.1.3.1). Catalysed by alkaline phosphatase: YGS_C2P1131.
* Thiamin diphosphate => Thiamin triphosphate. Thiamin diphosphate + ADP <=> Thiamin triphosphate + AMP (R11319, EC 2.7.4.3). Catalysed by adenylate kinase: YGS_C1P2154.
* D-Glyceraldehyde 3-phosphate + Pyruvate => 1-Deoxy-D-xylulose 5-phosphate. Pyruvate + D-Glyceraldehyde 3-phosphate <=> 1-Deoxy-D-xylulose 5-phosphate + CO2 (R05636, EC 2.2.1.7). Catalysed by 1-deoxy-D-xylulose-5-phosphate synthase: YGS_C1P1454.
* [Enzyme]-cysteine + L-Cysteine => [Enzyme]-S-sulfanylcysteine. [Enzyme]-cysteine + L-Cysteine <=> [Enzyme]-S-sulfanylcysteine + L-Alanine (R07460, EC 2.8.1.7). Catalysed by cysteine desulfurase: YGS_C1P0645, YGS_C1P0646.

This pathway is Thiamine metabolism - Sphingobium sp. YG1.
KEGG pathway spyg00730
Class: Metabolism > Metabolism of cofactors and vitamins
